A KEGG organism pathway
Organism: Streptococcus pneumoniae SPN994039 (serotype 3) (Prokaryotes > Bacteria > Bacilli > Streptococcus)
The steps and any description are KEGG's general ones. This genome's genes are matched to them by orthology.

## Interactions and regulation (reference wiring, genes placed by orthology)
* Key: -> activation, -| inhibition, => induced expression, =| repressed expression, --- binding, -+- dissociation, ..> indirect effect, -/- lost interaction, ... state change.
* Orthophosphate is linked to the complex of pstB1/pstB2/pstB3 + SPN994039_12190 [pstA]/SPN994039_18340 [pstA] + SPN994039_12200 [pstC]/SPN994039_18330 [pstC] + pstS/SPN994039_18320 [pstS] (relation type not given)
* L-Glutamine is linked to the complex of glnQ1 + SPN994039_11000 [glnH] (relation type not given)
* L-Aspartate/L-Glutamate/L-Glutamine is linked to the complex of SPN994039_05480 [peb1A] + SPN994039_05460 [peb1B]/SPN994039_05470 [peb1B] + SPN994039_05490 [peb1C] (relation type not given)
* Spermidine/Putrescine is linked to the complex of potA + potB + potC + potD (relation type not given)
* Fe3+ is linked to the complex of SPN994039_02590 [afuC]/SPN994039_15970 [afuC] + SPN994039_02570 [afuB]/SPN994039_02580 [afuB]/SPN994039_15960 [afuB] + SPN994039_15980 [afuA] (relation type not given)
* L-Cystine is linked to the complex of SPN994039_12720 [tcyC] + SPN994039_12730 [tcyB] + SPN994039_01850 [tcyA] (relation type not given)
* L-Arginine/L-Lysine/L-Histidine is linked to SPN994039_12150 [artP] (relation type not given)
* Maltose/Maltodextrin is linked to msmK (relation type not given)
* Betaine/Choline/L-Proline is linked to the complex of SPN994039_16270 [opuA] + SPN994039_16260 [opuC] (relation type not given)
* Galactose oligosaccharide/Cyclomaltodextrin/Maltodextrin is linked to the complex of msmK + malD + malC + malX (relation type not given)
* L-Lysine is linked to the complex of glnQ2 + SPN994039_04310 [lysX1] (relation type not given)
* L-Valine/L-Leucine/L-Isoleucine is linked to the complex of SPN994039_06730 [livF] + SPN994039_06720 [livG] + SPN994039_06710 [livM] + SPN994039_06700 [livH] + SPN994039_06690 [livK] (relation type not given)
* Bacitracin is linked to the complex of SPN994039_08070 [braD] + SPN994039_08080 [braE] (relation type not given)
* Melibiose/Raffinose/Isomaltotriose is linked to the complex of msmK + msmG + msmF + msmE (relation type not given)
* Mannitol/D-Sorbitol is linked to msmK (relation type not given)
* D-Methionine is linked to the complex of SPN994039_01880 [metN] + SPN994039_01890 [metI] + SPN994039_01860 [metQ] (relation type not given)
* Sucrose/Maltose/alpha,alpha-Trehalose is linked to msmK (relation type not given)
* Aldotetraouronic acid is linked to the complex of SPN994039_01250 [lplC] + SPN994039_01240 [lplB] + SPN994039_01260 [lplA] (relation type not given)
* Oligopeptide is linked to the complex of SPN994039_16520 [oppF] + SPN994039_16530 [oppD] + SPN994039_16540 [oppC] + SPN994039_16550 [oppB] + SPN994039_13280 [oppA]/SPN994039_16560 [oppA] (relation type not given)
* Cellobiose is linked to msmK (relation type not given)
* alpha-1,5-L-Arabinobiose/alpha-1,5-L-Arabinotriose/alpha-1,5-L-Arabinotetraose is linked to msmK (relation type not given)
* Chitobiose is linked to msmK (relation type not given)
* Coelichelin/Fe-enterobactin is linked to the complex of SPN994039_09200 [fagD] + SPN994039_09210 [fepD] + SPN994039_09230 [fepC] + SPN994039_09220 [fepG] (relation type not given)
* D-Glucose/D-Mannose is linked to msmK (relation type not given)
* Adenosine/Inosine/Uridine is linked to the complex of SPN994039_07470 [bmpA] + SPN994039_07500 [nupC] + SPN994039_07480 [nupA] + SPN994039_07490 [nupB] (relation type not given)
* Zinc cation is linked to the complex of SPN994039_19090 [znuC] + SPN994039_19080 [znuB] + lmb/adcA (relation type not given)
* Manganese/Zinc cation is linked to the complex of mtsB + mtsC + mtsA (relation type not given)
* Biotin is linked to SPN994039_06990 [bioY] (relation type not given)
* Biotin is linked to the complex of SPN994039_04450 [ecfT] group (SPN994039_04450 [ecfT], SPN994039_06440 [ecfT], SPN994039_12540 [ecfT], SPN994039_19540 [ecfT]) + SPN994039_19560 [ecfA1] + SPN994039_06990 [bioY] + SPN994039_19550 [ecfA2] (relation type not given)

## Genes
* SPN994039_15980: putative iron ABC transporter, solute-binding protein [K02012]
* SPN994039_02570: putative inner membrane component of ABC transporter [K02011]
* SPN994039_02580: putative permease component of ABC transporter [K02011]
* SPN994039_15960: putative inner membrane component of ABC transporter [K02011]
* SPN994039_02590: probable ATP-binding component of ABC transporter [K02010; EC 7.2.2.7]
* SPN994039_15970: putative iron ABC transporter, ATP-binding protein [K02010; EC 7.2.2.7]
* potD (SPN994039_12070): spermidine/putrescine extracellular binding protein [K11069]
* potC (SPN994039_12080): spermidine/putrescine ABC transporter permease protein [K11070]
* potB (SPN994039_12090): putative spermidine/putrescine ABC transporter permease protein [K11071]
* potA (SPN994039_12100): putative spermidine/putrescine ABC transporter ATP-binding protein [K11072; EC 7.6.2.11]
* SPN994039_16260: ABC-type glycine betaine transport system protein [K05845, K05846]
* SPN994039_16270: ABC-type glycine betaine transport system ATP-binding protein [K05847; EC 7.6.2.9]
* msmK (SPN994039_13770): multiple sugar-binding transport ATP-binding protein [K10112; EC 7.5.2.-]
* malX (SPN994039_18550): putative maltose/maltodextrin-binding protein precursor [K15770]
* malC (SPN994039_18560): putative maltose/maltodextrin ABC transport system permease protein [K15771]
* malD (SPN994039_18570): putative maltose/maltodextrin ABC transport system permease protein [K15772]
* msmE (SPN994039_16610): multiple sugar-binding protein precursor [K10117]
* msmF (SPN994039_16600): multiple sugar-binding transport system permease protein [K10118]
* msmG (SPN994039_16590): multiple sugar-binding transport system permease protein [K10119]
* SPN994039_01260: extracellular solute-binding protein [K17318]
* SPN994039_01240: binding-protein-dependent transport system membrane protein [K17319]
* SPN994039_01250: binding-protein-dependent transport system membrane protein [K17320]
* SPN994039_07470: putative lipoprotein [K07335]
* SPN994039_07490: ABC transporter permease protein [K23535]
* SPN994039_07500: ABC transporter permease protein [K23536]
* SPN994039_07480: ABC transporter ATP-binding protein [K23537]
* pstS (SPN994039_12210): putative phosphate ABC transporter, extracellular phosphate-binding lipoprotein [K02040]
* SPN994039_18320: putative lipoprotein [K02040]
* SPN994039_12200: putative phosphate ABC transporter permease protein [K02037]
* SPN994039_18330: ABC transporter permease protein [K02037]
* SPN994039_12190: putative phosphate ABC transporter permease protein [K02038]
* SPN994039_18340: ABC transporter permease protein [K02038]
* pstB1 (SPN994039_12170): phosphate import ATP-binding protein 1 [K02036; EC 7.3.2.1]
* pstB2 (SPN994039_12180): phosphate import ATP-binding protein 2 [K02036; EC 7.3.2.1]
* pstB3 (SPN994039_18350): phosphate import ATP-binding protein 3 [K02036; EC 7.3.2.1]
* SPN994039_11000: putative glutamine ABC transporter, glutamine-binding protein/permease protein [K10036, K10037]
* glnQ1 (SPN994039_11010): putative glutamine ABC transporter, ATP-binding protein 1 [K10038; EC 7.4.2.1]
* SPN994039_05480: putative glutamine-binding protein precursor [K10039]
* SPN994039_05460: putative amino acid ABC transporter, permease protein [K10040]
* SPN994039_05470: putative amino acid ABC transporter, permease protein [K10040]
* SPN994039_05490: putative glutamine transporter, ATP-binding protein [K10041; EC 7.4.2.1]
* SPN994039_01850: extracellular solute-binding protein [K02424]
* SPN994039_12730: ABC transporter permease protein [K10009]
* SPN994039_12720: ABC transporter ATP-binding protein [K10010; EC 7.4.2.1]
* SPN994039_12150: putative extracellular amino acid-binding protein [K23059]
* SPN994039_04310: glutamine ABC transporter, glutamine-binding protein/permease protein [K17073, K17074]
* glnQ2 (SPN994039_04300): putative putative glutamine ABC transporter, ATP-binding protein 2 [K17076]
* SPN994039_06690: branched-chain amino acid ABC transporter, amino acid-binding protein [K01999]
* SPN994039_06700: branched-chain amino acid transport system permease protein [K01997]
* SPN994039_06710: branched-chain amino acid transport system permease protein [K01998]
* SPN994039_06720: branched-chain amino acid transport ATP-binding protein [K01995]
* SPN994039_06730: branched-chain amino acid transport ATP-binding protein [K01996]
* SPN994039_01860: putative lipoprotein [K02073]
* SPN994039_01890: putative ABC transporter system permease protein [K02072]
* SPN994039_01880: putative ABC transporter ATP-binding protein [K02071]
* SPN994039_13280: putative extracellular oligopeptide-binding protein [K15580]
* SPN994039_16560: putative extracellular oligopeptide-binding protein [K15580]
* SPN994039_16550: putative oligopeptide transporter permease protein [K15581]
* SPN994039_16540: putative oligopeptide transporter permease protein [K15582]
* SPN994039_16530: putative oligopeptide transporter ATP-binding protein [K15583]
* SPN994039_16520: putative oligopeptide transporter ATP-binding protein [K10823]
* SPN994039_09200: putative iron-siderophore binding lipoprotein [K25286]
* SPN994039_09210: ferric siderophore ABC transporter, permease protein [K23186]
* SPN994039_09220: ferric enterobactin transport protein [K23187]
* SPN994039_09230: ferric siderophore ABC transporter, ATP-binding protein [K23188; EC 7.2.2.17, 7.2.2.-]
* lmb (SPN994039_08920): laminin binding protein [K09815]
* adcA (SPN994039_19070): zinc-binding protein AdcA precursor [K09815]
* SPN994039_19080: ABC transporter permease protein [K09816]
* SPN994039_19090: ABC transporter ATP-binding protein [K09817; EC 7.2.2.20]
* mtsA (SPN994039_14360): metal ABC transporter substrate-binding lipoprotein precursor [K19971]
* mtsC (SPN994039_14350): metal cation ABC transporter membrane protein [K19972]
* mtsB (SPN994039_14340): metal cation ABC transporter ATP-binding protein [K10830; EC 7.2.2.5]
* SPN994039_06990: BioY family membrane protein [K03523]
* SPN994039_04450: putative transport protein [K16785]
* SPN994039_06440: putative membrane protein [K16785]
* SPN994039_12540: putative membrane protein [K16785]
* SPN994039_19540: putative cobalt transport protein [K16785]
* SPN994039_19560: ABC transporter ATP-binding protein [K16786; EC 7.-.-.-]
* SPN994039_19550: ABC transporter ATP-binding protein [K16787; EC 7.-.-.-]
* SPN994039_08080: ABC transporter, permease protein [K19084]
* SPN994039_08070: ABC transporter, ATP-binding protein [K19083]
* ftsX (SPN994039_06770): putative cell division protein [K09811]
* ftsE (SPN994039_06760): putative cell division ATP-binding protein [K09812]
* SPN994039_12510: putative ABC transporter [K14698; EC 7.-.-.-]
* SPN994039_12520: putative ABC transporter [K14699; EC 7.-.-.-]
* SPN994039_16060: ABC transporter, ATP-binding/permease protein [K18889]
* SPN994039_16050: ABC transporter, ATP-binding/permease protein [K18890]
* SPN994039_18240: ABC transporter ATP-binding membrane protein [K18891]
* SPN994039_18220: ABC transporter ATP-binding membrane protein [K18892]
* SPN994039_11790: ABC transporter ATP-binding membrane protein [K18887]
* SPN994039_11780: ABC transporter ATP-binding membrane protein [K18888]
* SPN994039_00870: bacteriocin transport/processing ATP-binding protein [K12292; EC 3.4.22.-]
* SPN994039_01410: Bacteriocin ABC transoporter [K20344]
* blpA2 (SPN994039_04830): putative bacteriocin transporter C39 protease domain BlpA2 [K20344]

## Compounds on the reference map, across all species
Orthophosphate; L-Glutamate; D-Glucose; Heme; Manganese; Glycine; Zinc cation; L-Alanine; L-Lysine; L-Aspartate; Glutathione; Sulfate; L-Arginine; L-Glutamine; L-Serine; Copper; L-Ornithine; L-Phenylalanine; Urea; Nitrite; Sucrose; sn-Glycerol 3-phosphate; D-Fructose; Oligopeptide; Dipeptide; Choline; Glycerol; Biotin; D-Ribose; L-Leucine; Putrescine; L-Histidine; myo-Inositol; N-Acetyl-D-glucosamine; L-Proline; L-Amino acid; D-Mannose; Cobalt ion; D-Xylose; L-Valine; Cellobiose; L-Threonine; Maltose; Adenosine; Lactose; Nitrate; Taurine; Riboflavin; L-Arabinose; HCO3-; Nickel; Inosine; Uridine; Spermidine; Thiosulfate; Deoxyguanosine; D-Galacturonate; Lipopolysaccharide; Thiamine; Xylitol; Guanosine; Mannitol; L-Isoleucine; 5-Aminolevulinate; Pectate; Cytidine; Carnitine; L-Cystine; Raffinose; Erythritol; Deoxyuridine; Deoxyadenosine; Betaine; D-Sorbitol; D-Methionine; Phospholipid; Deoxycytidine; Choline sulfate; Cyclomaltodextrin; alpha,alpha-Trehalose; Orthophosphoric monoester; Hydroxyproline; Inositol 1-phosphate; 4-Trimethylammoniobutanoate; 4-Amino-5-hydroxymethyl-2-methylpyrimidine; Sodium cation; Cyanate; D-Allose; Phthalate; Xylobiose; Bacitracin; Chitobiose; Nopaline; D-Rhamnose; Xanthosine; Lipoprotein; Maltotriose; Maltodextrin; Oleandomycin; Isomaltotriose; Digalacturonate; 2-Aminoethylphosphonate; Galactose oligosaccharide; Methyl beta-D-galactoside; (E)-4-(Trimethylammonio)but-2-enoate; Octopine; Ciprofloxacin; Melibiose; Deoxyinosine; Vitamin B12; Fe(III)hydroxamate; Fe(III)dicitrate; Fe-enterobactin; Molybdate; Norfloxacin; Capsular polysaccharide; Lipo-oligosaccharide; Teichoic acid; Hemine; Sparfloxacin; Moxifloxacin; Polymyxin B; Colistin sulfate; Fe2+; Fe3+; Alkanesulfonate; Coelichelin; AI-2; Mannopine; Nickel(2+); N-Formyl-4-amino-5-aminomethyl-2-methylpyrimidine; alpha-1,5-L-Arabinobiose; alpha-1,5-L-Arabinotriose; alpha-1,5-L-Arabinotetraose; Aldotetraouronic acid; Tungstate; D-Galactofuranose; S-Methyl-L-cysteine; Maltotetraose

This pathway is ABC transporters - Streptococcus pneumoniae SPN994039 (serotype 3).
KEGG pathway spno02010
Class: Environmental Information Processing > Membrane transport

The ATP-binding cassette (ABC) transporters form one of the largest known protein families, and are widespread in bacteria, archaea, and eukaryotes. They couple ATP hydrolysis to active transport of a wide variety of substrates such as ions, sugars, lipids, sterols, peptides, proteins, and drugs. The structure of a prokaryotic ABC transporter usually consists of three components; typically two integral membrane proteins each having six transmembrane segments, two peripheral proteins that bind and hydrolyze ATP, and a periplasmic (or lipoprotein) substrate-binding protein. Many of the genes for the three components form operons as in fact observed in many bacterial and archaeal genomes. On the other hand, in a typical eukaryotic ABC transporter, the membrane spanning protein and the ATP-binding protein are fused, forming a multi-domain protein with the membrane-spanning domain (MSD) and the nucleotide-binding domain (NBD).
